iCTH665 (maranasgroup/iCTH669): Arginine and proline metabolism
Organism: an organism or community that the file does not name
24 reactions and 26 genes.
The model file names no subsystems; reactions are grouped by the subsystem or pathway that their identifiers have in BiGG, VMH, KEGG or MetaCyc, so a group may be only a fragment of its pathway.

1. Acetylornithine transaminase, EC 2.6.1.11
   N Acetylornithine c + 2 Oxoglutarate c <=> 2 Acetamido 5 oxopentanoate c + L Glutamate c  (cytosol)
   Genes: GenBank_acetylornithine_and_succinylornithine_aminotransferase_Clo1313_2558
   Rhea 18049, 18050, 18051, 18052; KEGG R02283; MetaNetX MNXR30610

2. N-acetyl-g-glutamyl-phosphate reductase, EC 1.2.1.38
   2 Acetamido 5 oxopentanoate c + NADP_c + Phosphate_c <=> n acetylglutamyl phosphate c + H plus c + NADPH_c  (cytosol)
   Genes: GenBank_N__acetyl__gamma__glutamyl__phosphate_reductase_Clo1313_2555
   Rhea 21588, 21589, 21590, 21591; KEGG R03443; MetaNetX MNXR571

3. Proline oxidase (NAD), EC 1.5.1.2
   1 Pyrroline 5 carboxylate c + 2 H plus c + NADH_c => NAD_c + L Proline c  (cytosol)
   Genes: GenBank_pyrroline__5__carboxylate_reductase_Clo1313_1551
   KEGG R01248; MetaNetX MNXR4062

4. N4 AcetylaminobutanalNAD oxidoreductase, EC 1.2.1.3
   H2O_c + N4 Acetylaminobutanal c + NAD_c <=> 4 Acetamidobutanoate c + 2 H plus c + NADH_c  (cytosol)
   Genes: GenBank_Aldehyde_Dehydrogenase_Clo1313_2911
   KEGG R05050

5. Pyrroline-5-carboxylate reductase, EC 1.5.1.2
   1 Pyrroline 5 carboxylate c + 2 H plus c + NADPH_c => NADP_c + L Proline c  (cytosol)
   Genes: GenBank_pyrroline__5__carboxylate_reductase_Clo1313_1551
   KEGG R01251; MetaNetX MNXR55820

6. Ornithine carbamoyltransferase, EC 2.1.3.3
   Carbamoylphosphate_c + Ornithine_c <=> Citrulline_c + H plus c + Phosphate_c  (cytosol)
   Genes: GenBank_ornithine_carbamoyltransferase_Clo1313_2561
   Rhea 19513, 19514, 19515, 19516; KEGG R01398; MetaNetX MNXR3940

7. Argininosuccinate synthase, EC 6.3.4.5
   L Aspartate c + ATP_c + Citrulline_c <=> AMP_c + L Argininosuccinate c + H plus c + PPi_c  (cytosol)
   Genes: GenBank_argininosuccinate_synthase_Clo1313_2054
   Rhea 10932, 10933, 10934, 10935; KEGG R01954; MetaNetX MNXR783

8. Argininosuccinate lyase, EC 4.3.2.1
   L Argininosuccinate c <=> L Arginine c + Fumarate_c  (cytosol)
   Genes: GenBank_argininosuccinate_lyase_Clo1313_2055
   Rhea 24020, 24021, 24022, 24023; KEGG R01086; MetaNetX MNXR782

9. Glutamate-5-semialdehyde dehydrogenase, EC 1.2.1.41
   L Glutamyl 5 phosphate c + H plus c + NADPH_c => L Glutamate5 semialdehyde c + NADP_c + Phosphate_c  (cytosol)
   Genes: GenBank_gamma__glutamyl_phosphate_reductase_Clo1313_1967
   Rhea 19541, 19542, 19543, 19544; KEGG R03313; MetaNetX MNXR2454

10. L-glutamate 5-semialdehyde dehydratase (spontaneous)
   L Glutamate5 semialdehyde c <=> 1 Pyrroline 5 carboxylate c + H2O_c + H plus c  (cytosol)
   Rhea 28234, 28235, 28236, 28237; KEGG R03314; MetaNetX MNXR99897

11. Carbamoyl-phosphate synthase (glutamine-hydrolysing), EC 6.3.5.5
   2 ATP_c + CO2_c + L Glutamine c + 2 H2O_c => 2 ADP_c + Carbamoylphosphate_c + L Glutamate c + 3 H plus c + Phosphate_c  (cytosol)
   Genes: GenBank_carbamoyl__phosphate_synthase,_small_subunit_Clo1313_1267 or GenBank_carbamoyl__phosphate_synthase,_large_subunit_Clo1313_1268 or GenBank_carbamoyl__phosphate_synthase,_small_subunit_Clo1313_2559 or GenBank_carbamoyl__phosphate_synthase,_large_subunit_Clo1313_2560
   Rhea 18633, 18634, 18635, 18636, 24654; KEGG R00575; MetaNetX MNXR33037

12. Glutamate 5-kinase, EC 2.7.2.11
   ATP_c + L Glutamate c => ADP_c + L Glutamyl 5 phosphate c  (cytosol)
   Genes: GenBank_glutamate_5__kinase_Clo1313_2439
   Rhea 14877, 14878, 14879, 14880; KEGG R00239; MetaNetX MNXR32778

13. N-acetylglutamate synthase, EC 2.3.1.1
   Acetyl CoA c + L Glutamate c => N Acetyl L glutamate c + CoA_c + H plus c  (cytosol)
   Genes: GenBank_arginine_biosynthesis_bifunctional_protein_ArgJ_Clo1313_2150
   Rhea 24292, 24293, 24294, 24295; KEGG R00259; MetaNetX MNXR30582

14. Acetylglutamate kinase, EC 2.7.2.8
   N Acetyl L glutamate c + ATP_c => n acetylglutamyl phosphate c + ADP_c  (cytosol)
   Genes: GenBank_acetylglutamate_kinase_Clo1313_2556
   Rhea 14629, 14630, 14631, 14632; KEGG R02649; MetaNetX MNXR382

15. Adenosylmethionine decarboxylase, EC 4.1.1.50
   S Adenosyl L methionine c + H plus c => S Adenosylmethioninamine c + CO2_c  (cytosol)
   Genes: GenBank_S__adenosylmethionine_decarboxylase_proenzyme_Clo1313_1509
   Rhea 15981, 15982, 15983, 15984; KEGG R00178; MetaNetX MNXR484

16. Spermidine synthase, EC 2.5.1.16
   S Adenosylmethioninamine c + Putrescine_c => 5 Methylthioadenosine c + H plus c + Spermidine_c  (cytosol)
   Genes: GenBank_spermidine_synthase_Clo1313_1530
   Rhea 12721, 12722, 12723, 12724; KEGG R01920; MetaNetX MNXR4892

17. 5  methylthioadenosine phosphorylase, EC 2.4.2.28
   5 Methylthioadenosine c + Phosphate_c <=> methylthioribose 1 phosphate c + Adenine_c  (cytosol)
   Genes: GenBank_protein_of_unknown_function_DUF152_Clo1313_1306 or GenBank_methylthioadenosine_phosphorylase_Clo1313_1606
   Rhea 11852, 11853, 11854, 11855; KEGG R01402; MetaNetX MNXR3639

18. 5-methylthioribose-1-phosphate isomerase, EC 5.3.1.23
   methylthioribose 1 phosphate c <=> methylthioribulose 1 phosphate c  (cytosol)
   Genes: GenBank_translation_initiation_factor,_aIF__2BI_family_Clo1313_1607
   Rhea 19989, 19990, 19991, 19992; KEGG R04420; MetaNetX MNXR3650

19. Ornithine Decarboxylase, EC 4.1.1.17
   H plus c + Ornithine_c => CO2_c + Putrescine_c  (cytosol)
   KEGG R00670

20. Arginine decarboxylase, EC 4.1.1.19
   L-Arginine + H plus c <=> Agmatine_c + CO2_c  (cytosol)
   Genes: GenBank_Orn/Lys/Arg_decarboxylase_major_region_Clo1313_2592
   Rhea 17641, 17642, 17643, 17644; KEGG R00566; MetaNetX MNXR95940

21. Agmatinase, EC 3.5.3.11
   Agmatine_c + H2O_c => Putrescine_c + Urea_c  (cytosol)
   Genes: GenBank_agmatinase_Clo1313_1529
   Rhea 13929, 13930, 13931, 13932; KEGG R01157; MetaNetX MNXR558

22. Aminopropylcadaverine synthase, EC 2.5.1.16
   Cadaverine_c + S Adenosylmethioninamine c => 5 Methylthioadenosine c + H plus c + N-3-aminopropyl-1,5-diaminopentane  (cytosol)
   Genes: GenBank_spermidine_synthase_Clo1313_1530
   Rhea 33387, 33388, 33389, 33390; KEGG R08359; MetaNetX MNXR60752

23. L erythro 4 Hydroxyglutamate2 oxoglutarate aminotransferase, EC 2.6.1.1, 2.6.1.23
   4 Hydroxy L glutamate c + 2 Oxoglutarate c <=> 4 Hydroxy 2 oxoglutarate c + L Glutamate c  (cytosol)
   Genes: GenBank_aminotransferase_class_I_and_II_Clo1313_1467 or GenBank_aminotransferase_class_I_and_II_Clo1313_1657
   Rhea 31235, 31236, 31237, 31238; KEGG R05052; MetaNetX MNXR59766

24. D-4-Hydroxy-2-oxoglutarate glyoxylate-lyase, EC 4.1.1.3, 4.1.2.14, 4.1.3.16
   4 Hydroxy 2 oxoglutarate c <=> Glyoxalate_c + Pyruvate_c  (cytosol)
   Genes: GenBank_Conserved_carboxylase_region_Clo1313_1523 or GenBank_sodium_ion__translocating_decarboxylase,_beta_subunit_Clo1313_1712
   Rhea 30687, 30688, 30689, 30690; KEGG R00471; MetaNetX MNXR56317

Genes: GenBank_glutamate_5__kinase_Clo1313_2439, GenBank_arginine_biosynthesis_bifunctional_protein_ArgJ_Clo1313_2150, GenBank_Conserved_carboxylase_region_Clo1313_1523, GenBank_sodium_ion__translocating_decarboxylase,_beta_subunit_Clo1313_1712, GenBank_carbamoyl__phosphate_synthase,_small_subunit_Clo1313_1267, GenBank_carbamoyl__phosphate_synthase,_large_subunit_Clo1313_1268, GenBank_carbamoyl__phosphate_synthase,_small_subunit_Clo1313_2559, GenBank_carbamoyl__phosphate_synthase,_large_subunit_Clo1313_2560, GenBank_argininosuccinate_lyase_Clo1313_2055, GenBank_agmatinase_Clo1313_1529, GenBank_pyrroline__5__carboxylate_reductase_Clo1313_1551, GenBank_ornithine_carbamoyltransferase_Clo1313_2561, GenBank_protein_of_unknown_function_DUF152_Clo1313_1306, GenBank_methylthioadenosine_phosphorylase_Clo1313_1606, GenBank_spermidine_synthase_Clo1313_1530, GenBank_argininosuccinate_synthase_Clo1313_2054, GenBank_acetylornithine_and_succinylornithine_aminotransferase_Clo1313_2558, GenBank_acetylglutamate_kinase_Clo1313_2556, GenBank_gamma__glutamyl_phosphate_reductase_Clo1313_1967, GenBank_N__acetyl__gamma__glutamyl__phosphate_reductase_Clo1313_2555, GenBank_translation_initiation_factor,_aIF__2BI_family_Clo1313_1607, GenBank_Aldehyde_Dehydrogenase_Clo1313_2911, GenBank_aminotransferase_class_I_and_II_Clo1313_1467, GenBank_aminotransferase_class_I_and_II_Clo1313_1657, GenBank_S__adenosylmethionine_decarboxylase_proenzyme_Clo1313_1509, GenBank_Orn/Lys/Arg_decarboxylase_major_region_Clo1313_2592